One subsystem of AGORA2 Escherichia coli DEC3F, a genome-scale metabolic model of Escherichia coli DEC3F, version 2.01: 39 reactions and 37 genes.

reaction | equation | compartment | EC | gene rule | PMID
R07384 | CMP + 2 H+ + Plasmenylethanolamine ⇌ 1-Alkenyl-2-acylglycerol + CDP-ethanolamine(1-) | cytosol | - | BC72_RS22490 or WP_000964134.1 | -
Ethanolamine ammonia-lyase | Ethanolamine → Acetaldehyde + Ammonium | cytosol | 4.3.1.7 | (BC72_RS08535 or WP_000769961.1) or (BC72_RS08540 or WP_000372370.1) or (BC72_RS19355 or WP_000423729.1) | -
Ethanolamine phosphorylase | Ethanolamine + phosphate → (2-Aminoethyl)phosphonate + Hydrogen peroxide | cytosol | 4.99.1.- | BC72_RS04480 | -
glucosamine-1-phosphate N-acetyltransferase | Acetyl-CoA + D-Glucosamine 1-phosphate → N-Acetyl-D-glucosamine 1-phosphate + CoA + H+ | cytosol | 2.3.1.157 | BC72_RS02405 and BC72_RS02405 | -
glutamine synthetase (uaaAgld) | ATP + Ammonium + Undecaprenyl-diphospho-N-acetylmuramoyl-(N-acetylglucosamine)-L-alanyl-D-glutamyl-L-lysyl-D-alanyl-D-alanine → ADP + H+ + phosphate + Undecaprenyl-diphospho-N-acetylmuramoyl-(N-acetylglucosamine)-L-alanyl-D-glutaminyl-L-lysyl-D-alanyl-D-alanine | cytosol | 6.3.1.2 | BC72_RS01685 | -
3-hydroxybutyryl-CoA dehydrogenase | 3-hydroxyadipyl-CoA + NAD+ → 2 H+ + NADH + 3-Oxoadipyl-CoA | cytosol | 1.1.1.157 | - | -
Hexadecanoyl(palmitoyl)-glycerol-3-phosphate O-acyltransferase | Glycerol 3-phosphate + fa6coa,Iso-C16:0 CoA Isohexadecanoyl-CoA ⇌ 1-hexadecanoyl-sn-glycerol 3-phosphate + CoA | cytosol | - | (WP_001272796.1 or BC72_RS15430) or (BC72_RS16890 and BC72_RS05660) | -
phosphoglucosamine mutase | D-Glucosamine 1-phosphate ⇌ D-Glucosamine 6-phosphate | cytosol | 5.4.2.10 | 868148.3.4333_3.peg | -
Stearoyl-glycerol-3-phosphate O-acyltransferase | Glycerol 3-phosphate + Stearoyl-CoA (n-C18:0CoA) → 1-octadecanoyl-sn-glycerol 3-phosphate + CoA | cytosol | - | (WP_001272796.1 or BC72_RS15430) or (BC72_RS05660 and BC72_RS16890) | -
Tetradecanoyl-CoA(myristoyl)-glycerol-3-phosphate O-acyltransferase | Glycerol 3-phosphate + Tetradecanoyl-CoA (n-C14:0CoA) ⇌ 1-tetradecanoyl-sn-glycerol 3-phosphate + CoA | cytosol | - | (BC72_RS15430 or WP_001272796.1) or (BC72_RS05660 and BC72_RS16890) | -
dTDP-4-amino-4,6-dideoxy-D-glucose transaminase | dTDP-4-dehydro-6-deoxy-alpha-D-glucose(2-) + L-glutamate → 2-Oxoglutarate + dTDP-4-amino-4,6-dideoxy-D-galactose | cytosol | 2.6.1.59 | BC72_RS02100 | -
dTDP-4-amino-4,6-dideoxy-D-glucose acetyltransferase | Acetyl-CoA + dTDP-4-amino-4,6-dideoxy-D-galactose → CoA + dTDP-4-acetamido-4,6-dideoxy-D-galactose + H+ | cytosol | 2.3.1.210 | BC72_RS02105 | -
DTDP-4-Dehydrorhamnose 3, 5-Epimerase | dTDP-4-dehydro-6-deoxy-alpha-D-glucose(2-) → dTDP-4-dehydro-6-deoxy-L-mannose(2-) | cytosol | 5.1.3.13 | - | -
myristoyl-lipoteichoic acid synthesis (n=24), linked, N-acetylglucosamine substituted | Myristoyllipoteichoic acid (n=24), linked, unsubstituted + 24 UDP-N-acetyl-alpha-D-glucosamine(2-) ⇌ 24 H+ + Myristoyllipoteichoic acid (n=24), linked, N-acetyl-D-glucosamine + 24 UDP | cytosol | 2.7.8.- | BC72_RS02135 | -
palmitoyl-lipoteichoic acid synthesis (n=24), linked, N-acetylglucosamine substituted | Palmitoyllipoteichoic acid (n=24), linked, unsubstituted + 24 UDP-N-acetyl-alpha-D-glucosamine(2-) ⇌ 24 H+ + Palmitoyllipoteichoic acid (n=24), linked, N-acetyl-D-glucosamine + 24 UDP | cytosol | 2.7.8.- | BC72_RS02135 | -
stearoyl-lipoteichoic acid synthesis (n=24), linked, N-acetylglucosamine substituted | Stearoyllipoteichoic acid (n=24), linked, unsubstituted + 24 UDP-N-acetyl-alpha-D-glucosamine(2-) ⇌ 24 H+ + Stearoyllipoteichoic acid (n=24), linked, N-acetyl-D-glucosamine + 24 UDP | cytosol | 2.7.8.- | BC72_RS02135 | -
anteisopentadecanoyl-lipoteichoic acid synthesis (n=24), linked, N-acetylglucosamine substituted | Anteisopentadecanoyllipoteichoic acid (n=24), linked, unsubstituted + 24 UDP-N-acetyl-alpha-D-glucosamine(2-) ⇌ Anteisopentadecanoyllipoteichoic acid (n=24), linked, N-acetyl-D-glucosamine + 24 H+ + 24 UDP | cytosol | 2.7.8.- | BC72_RS02135 | -
anteisoheptadecanoyl-lipoteichoic acid synthesis (n=24), linked, N-acetylglucosamine substituted | Anteisoheptadecanoyllipoteichoic acid (n=24), linked, unsubstituted + 24 UDP-N-acetyl-alpha-D-glucosamine(2-) ⇌ Anteisoheptadecanoyllipoteichoic acid (n=24), linked, N-acetyl-D-glucosamine + 24 H+ + 24 UDP | cytosol | 2.7.8.- | BC72_RS02135 | -
isotetradecanoyl-lipoteichoic acid synthesis (n=24), linked, N-acetylglucosamine substituted | Isotetradecanoyllipoteichoic acid (n=24), linked, unsubstituted + 24 UDP-N-acetyl-alpha-D-glucosamine(2-) ⇌ 24 H+ + Isotetradecanoyllipoteichoic acid (n=24), linked, N-acetyl-D-glucosamine + 24 UDP | cytosol | 2.7.8.- | BC72_RS02135 | -
isopentadecanoyl-lipoteichoic acid synthesis (n=24), linked, N-acetylglucosamine substituted | Isopentadecanoyllipoteichoic acid (n=24), linked, unsubstituted + 24 UDP-N-acetyl-alpha-D-glucosamine(2-) ⇌ 24 H+ + Isopentadecanoyllipoteichoic acid (n=24), linked, N-acetyl-D-glucosamine + 24 UDP | cytosol | 2.7.8.- | BC72_RS02135 | -
isohexadecanoyl-lipoteichoic acid synthesis (n=24), linked, N-acetylglucosamine substituted | Isohexadecanoyllipoteichoic acid (n=24), linked, unsubstituted + 24 UDP-N-acetyl-alpha-D-glucosamine(2-) ⇌ 24 H+ + Isohexadecanoyllipoteichoic acid (n=24), linked, N-acetyl-D-glucosamine + 24 UDP | cytosol | 2.7.8.- | BC72_RS02135 | -
isoheptadecanoyl-lipoteichoic acid synthesis (n=24), linked, N-acetylglucosamine substituted | Isoheptadecanoyllipoteichoic acid (n=24), linked, unsubstituted + 24 UDP-N-acetyl-alpha-D-glucosamine(2-) ⇌ 24 H+ + Isoheptadecanoyllipoteichoic acid (n=24), linked, N-acetyl-D-glucosamine + 24 UDP | cytosol | 2.7.8.- | BC72_RS02135 | -
UDP-N-acetylenolpyruvoylglucosamine reductase | H+ + NADPH + UDP-N-acetyl-3-O-(1-carboxyvinyl)-D-glucosamine → NADP+ + UDP-N-acetylmuramate | cytosol | 1.1.1.158 | WP_001016661.1 or BC72_RS01025 | -
UDP-N-acetylmuramoyl-L-alanine synthetase | L-alanine + ATP + UDP-N-acetylmuramate → ADP + H+ + phosphate + UDP-N-acetylmuramoyl-L-alanine | cytosol | 6.3.2.8 | BC72_RS22470 or (WP_000919231.1 or WP_000044848.1) | -
UDP-N-acetylmuramoyl-L-alanyl-D-glutamate synthetase | ATP + D-Glutamate + UDP-N-acetylmuramoyl-L-alanine → ADP + H+ + phosphate + UDP-N-acetylmuramoyl-L-alanyl-D-glutamate | cytosol | 6.3.2.9 | BC72_RS22485 | -
UDP-N-acetylmuramoyl-L-alanyl-D-glutamate:L-lysine ligase | ATP + L-lysine + UDP-N-acetylmuramoyl-L-alanyl-D-glutamate ⇌ ADP + H+ + phosphate + UDP-N-acetylmuramoyl-L-alanyl-alpha-D-glutamyl-L-lysine | cytosol | - | WP_000192748.1 or BC72_RS06395 | -
UDP-N-acetylmuramoyl-L-alanyl-D-glutamyl-meso-2,6-diaminopimelate synthetase | meso-2,6-Diaminoheptanedioate + ATP + UDP-N-acetylmuramoyl-L-alanyl-D-glutamate → ADP + H+ + phosphate + UDP-N-acetylmuramoyl-L-alanyl-D-gamma-glutamyl-meso-2,6-diaminopimelate | cytosol | 6.3.2.13 | BC72_RS22500 | -
UDP-N-acetylmuramoyl-L-alanyl-D-glutamyl-meso-2,6-diaminopimeloyl-D-alanyl-D-alanine synthetase | D-Alanyl-D-alanine + ATP + UDP-N-acetylmuramoyl-L-alanyl-D-gamma-glutamyl-meso-2,6-diaminopimelate → ADP + H+ + phosphate + UDP-N-acetylmuramoyl-L-alanyl-D-glutamyl-meso-2,6-diaminopimeloyl-D-alanyl-D-alanine | cytosol | 6.3.2.15 | - | -
phospho-N-acetylmuramoyl-pentapeptide-transferase (meso-2,6-diaminopimelate) | Undecaprenyl phosphate + UDP-N-acetylmuramoyl-L-alanyl-D-glutamyl-meso-2,6-diaminopimeloyl-D-alanyl-D-alanine → Undecaprenyl-diphospho-N-acetylmuramoyl-L-alanyl-D-glutamyl-meso-2,6-diaminopimeloyl-D-alanyl-D-alanine + UMP | cytosol | 2.7.8.13 | WP_000964134.1 or BC72_RS22490 | -
UDP-N-acetylglucosamine-N-acetylmuramyl-(pentapeptide)pyrophosphoryl-undecaprenol N-acetylglucosamine transferase | UDP-N-acetyl-alpha-D-glucosamine(2-) + Undecaprenyl-diphospho-N-acetylmuramoyl-L-alanyl-D-glutamyl-meso-2,6-diaminopimeloyl-D-alanyl-D-alanine → H+ + Undecaprenyl-diphospho-N-acetylmuramoyl-(N-acetylglucosamine)-L-ala-D-glu-meso-2,6-diaminopimeloyl-D-ala-D-ala + UDP | cytosol | 2.4.1.227 | BC72_RS22475 or WP_000016559.1 | -
glutamine synthetase (uaagmda) | ATP + Ammonium + Undecaprenyl-diphospho-N-acetylmuramoyl-(N-acetylglucosamine)-L-ala-D-glu-meso-2,6-diaminopimeloyl-D-ala-D-ala → ADP + H+ + phosphate + Undecaprenyl-diphospho-N-acetylmuramoyl-(N-acetylglucosamine)-L-alanyl-D-glutaminyl-meso-2,6-diaminopimeloyl-D-alanyl-D-alanine | cytosol | 6.3.1.2 | BC72_RS01685 | -
Peptidoglycan subunit synthesis | Peptidoglycan polymer (n-1 subunits) + H+ + Undecaprenyl-diphospho-N-acetylmuramoyl-(N-acetylglucosamine)-L-ala-D-glu-meso-2,6-diaminopimeloyl-D-ala-D-ala → Peptidoglycan polymer (n subunits) + CO2 + Undecaprenyl diphosphate | cytosol | - | BC72_RS22195 or BC72_RS04380 | -
undecaprenyl-diphosphatase | H2O + Undecaprenyl diphosphate → H+ + phosphate + Undecaprenyl phosphate | cytosol | 3.6.1.27 | WP_001301859.1 or BC72_RS05670 or WP_001281927.1 | -
UDP-N-acetylglucosamine:undecaprenylphosphate N-acetylglucosamine -1-phosphate transferase | UDP-N-acetyl-alpha-D-glucosamine(2-) + Undecaprenyl phosphate → UMP + Undecaprenyl diphospho N-acetyl-glucosamine | cytosol | 2.7.8.33 | BC72_RS02135 | -
phospho-N-acetylmuramoyl-pentapeptide-transferase (gamma-glutamate) | UDP-N-acetylmuramoyl-L-alanyl-gamma-D-glutamyl-L-lysyl-D-alanyl-D-alanine + Undecaprenyl phosphate → Undecaprenyl-diphospho-N-acetylmuramoyl-L-alanyl-gamma-D-glutamyl-L-lysyl-D-alanyl-D-alanine + UMP | cytosol | 2.7.8.13 | WP_000964134.1 or BC72_RS22490 | -
UDP-N-acetylglucosamine-N-acetylmuramyl-(pentapeptide)pyrophosphoryl-undecaprenol N-acetylglucosamine transferase | Undecaprenyl-diphospho-N-acetylmuramoyl-L-alanyl-gamma-D-glutamyl-L-lysyl-D-alanyl-D-alanine + UDP-N-acetyl-alpha-D-glucosamine(2-) → H+ + Undecaprenyl-diphospho-N-acetylmuramoyl-(N-acetylglucosamine)-L-alanyl-gamma-D-glutamyl-L-lysyl-D-alanyl-D-alanine + UDP | cytosol | 2.4.1.227 | WP_000016559.1 or BC72_RS22475 | -
glutamine synthetase (uaaGgla) | ATP + Ammonium + Undecaprenyl-diphospho-N-acetylmuramoyl-(N-acetylglucosamine)-L-alanyl-gamma-D-glutamyl-L-lysyl-D-alanyl-D-alanine → ADP + H+ + phosphate + Undecaprenyl-diphospho-N-acetylmuramoyl-(N-acetylglucosamine)-L-alanyl-D-isoglutaminyl-L-lysyl-D-alanyl-D-alanine | cytosol | 6.3.1.2 | BC72_RS01685 | -
Undecaprenyl diphosphate synthase | Farnesyl diphosphate + 8 Isopentenyl diphosphate → 8 Diphosphate + Undecaprenyl diphosphate | cytosol | 2.5.1.31 | BC72_RS22080 | -
URFGTT | 2-Octaprenyl-6-methoxy-1,4-benzoquinone + S-Adenosyl-L-methionine → 2-Octaprenyl-3-methyl-6-methoxy-1,4-benzoquinone + S-Adenosyl-L-homocysteine + H+ | cytosol | 2.1.1.- | 868148.3.4908_13.peg | -

Genes: BC72_RS02135, WP_000192748.1, BC72_RS06395, BC72_RS22490, WP_000964134.1, BC72_RS08535, WP_000769961.1, BC72_RS08540, WP_000372370.1, BC72_RS19355, WP_000423729.1, BC72_RS04480, BC72_RS02405, BC72_RS01685, WP_001272796.1, BC72_RS15430, BC72_RS16890, BC72_RS05660, BC72_RS22195, BC72_RS04380, 868148.3.4333_3.peg, BC72_RS02105, BC72_RS02100, BC72_RS22500, WP_000016559.1, BC72_RS22475, BC72_RS22485, BC72_RS22470, WP_000919231.1, WP_000044848.1, WP_001016661.1, BC72_RS01025, WP_001301859.1, BC72_RS05670, WP_001281927.1, BC72_RS22080, 868148.3.4908_13.peg

Subsystem: Cell wall biosynthesis